16bestgem Ectocarpus sp7: pyridoxal 5'-phosphate biosynthesis I
Organism: Ectocarpus
3 reactions and 14 genes.

1. 1-Deoxy-D-xylulose-5-phosphate pyruvate-lyase (carboxylating) (DXS-RXN)
   H+ + pyruvate + D-glyceraldehyde 3-phosphate -> 1-deoxy-D-xylulose 5-phosphate + CO2  (cytosol)
   Genes: (Ec_05_006700_3 and Ec_05_006700_1) or (Ec_01_006320_1) or (Ec_15_004230_1)

2. Pyridoxine 5-phosphate:oxygen oxidoreductase (deaminating) (PNPOXI-RXN)
   dioxygen + pyridoxine 5'-phosphate -> hydrogen peroxide + pyridoxal 5'-phosphate  (cytosol)
   Genes: (Ec_27_001750_1) or (Ec_21_001730_1) or (Ec_01_000340_1) or (Ec_16_004780_1) or (Ec_10_006030_1) or (Ec_10_006030_1 and Ec_01_000340_1) or (Ec_09_002030_3 and Ec_09_002030_1 and Ec_09_002030_2)

3. 3-O-phospho-L-serine:2-oxoglutarate aminotransferase (PSERTRANSAMPYR-RXN)
   4-phosphooxy-L-threonine + 2-oxoglutarate <-> (3R)-3-hydroxy-2-oxo-4 phosphooxybutanoate + L-glutamate  (cytosol)
   Genes: (Ec_17_000820_1) or (Ec_18_001570_1)

Genes: Ec_05_006700_3, Ec_05_006700_1, Ec_01_006320_1, Ec_15_004230_1, Ec_27_001750_1, Ec_21_001730_1, Ec_01_000340_1, Ec_16_004780_1, Ec_10_006030_1, Ec_09_002030_3, Ec_09_002030_1, Ec_09_002030_2, Ec_17_000820_1, Ec_18_001570_1